One subsystem of Core_model_1_0_0_alpha (Subasree514/Flux_Simulations), a genome-scale metabolic model of an organism or community that the file does not name: 6 reactions.

1. NO2 formation,Apoplastic
   NADPH + H+ + Nitrate -> Nitrite + H2O + NADP+  (extracellular)

2. NO formation from NO2,Apoplastic
   NADPH + 3 H+ + 2 Nitrite -> 2 Nitric oxide + 2 H2O + NADP+  (extracellular)

3. NO2 formation,Nucleus, EC 1.7.1.1
   Nitrate + NADH + H+ -> NAD+ + H2O + Nitrite  (nucleus)

4. NO2 formation,Vacuolar, EC 1.7.1.1
   NADH + Nitrate + H+ -> Nitrite + NAD+ + H2O  (vacuole)

5. NO synthesis from Arginine,Chloroplastic, EC 1.14.13.39
   H+ + 3 NADPH + 4 OXYGEN-MOLECULE + 2 L-Arginine -> 3 NADP + 2 Nitric oxide + 4 H2O + 2 L-CITRULLINE  (plastid)

6. Anaerobic nitrite reductase,Cytoplasmic, EC 1.7.2.-
   ferrohemoglobin + 2 H+ + Nitrite -> ferrihemoglobin + Nitric Oxide + H2O  (cytoplasm)

Subsystem: N2 metabolism